One subsystem of Lactobacillus taiwanensis strain 111u (Tjmoutinho/Lactobacillus), a genome-scale metabolic model of Lactobacillus taiwanensis: 3 reactions and 1 gene.
The model file names no subsystems; reactions are grouped by the subsystem or pathway that their identifiers have in BiGG, VMH, KEGG or MetaCyc, so a group may be only a fragment of its pathway.

reaction | equation | compartment | EC | gene rule | PMID
acetyl-CoA:propanoyl-CoA 2-C-acetyltransferase | Acetyl-CoA + Propionyl-CoA <-> CoA + 2-Methylacetoacetyl-CoA | cytosol | 2.3.1.16, 2.3.1.9 | 508451_._15_._peg_._1676 | -
L-Leucine:2-oxoglutarate aminotransferase | 2-Oxoglutarate + L-Leucine -> L-Glutamate + 4MOP | cytosol | 2.6.1.42, 2.6.1.6, 2.6.1.67 | - | -
L-Isoleucine:2-oxoglutarate aminotransferase | 2-Oxoglutarate + L-Isoleucine -> L-Glutamate + 3MOP | cytosol | 2.6.1.42 | - | -

Subsystem: Valine, leucine and isoleucine degradation